Galactose metabolism in Parabacteroides merdae
Subsystem of 46503.2312 (emmamglass/PATHGENN), a genome-scale metabolic model of Parabacteroides merdae. It holds 19 reactions and 42 genes.
The model file names no subsystems; reactions are grouped by the subsystem or pathway that their identifiers have in BiGG, VMH, KEGG or MetaCyc, so a group may be only a fragment of its pathway.
Identifiers like alus:STSP2_01427 are KEGG genes, often of other species, which seem to stand in for this genome's matching genes.

reaction | equation | compartment | EC | gene rule | PMID
Lactose galactohydrolase | beta-Lactose + H2O <-> beta D-Galactose + ALPHA-D-GLUCOSE | cytosol | 3.2.1.108 | alus:STSP2_01427 or tsc:TSC_c19250 or pbp:STSP1_00922 or pbu:L21SP3_02172 or lrs:PX52LOC_03356 or bfb:VU15_15075 or bvu:BVU_0393 or pgs:CPT03_12245 or mro:MROS_0565 or marf:CJ739_723 or bfb:VU15_03025 or alus:STSP2_02465 or parc:CI960_14985 or efl:EF62_2866 or sphe:GFH32_12385 or alus:STSP2_02529 or boa:Bovatus_00172 or bxy:BXY_19760 or pdi:BDI_0230 or bfg:BF638R_0029 or psty:BFS30_01175 or pdi:BDI_3103 or bcac:CGC64_04240 | -
Sucrose Alpha-Glucohydrolase | Sucrose + H2O <-> D-Fructose + ALPHA-D-GLUCOSE | cytosol | 3.2.1.10, 3.2.1.20, 3.2.1.26 | bfb:VU15_05805 or hor:Hore_19090 or alo:CRK57371 or cmr:Cycma_1863 or parc:CI960_12325 or stea:C0679_02545 or arb:A9P82_00655 or pmuc:ING2E5A_0905 or bis:DXK01_004960 | -
Stachyose Fructohydrolase | Stachyose + H2O <-> Manninotriose + D-Fructose | cytosol | 3.2.1.26 | stea:C0679_02545 | -
Raffinose Fructohydrolase | Melitose + H2O <-> Melibiose + D-Fructose | cytosol | 3.2.1.26 | stea:C0679_02545 | -
Melibiose Galactohydrolase | H2O + Melibiose <-> alpha-D-Galactose + ALPHA-D-GLUCOSE | cytosol | 3.2.1.22 | hyj:FHG12_15580 or bvu:BVU_0736 or ttf:THTE_2109 | -
R06070 | H2O + Melitose <-> Sucrose + alpha-D-Galactose | cytosol | 3.2.1.-, 3.2.1.22 | hyj:FHG12_15580 or bvu:BVU_0736 or ttf:THTE_2109 | -
R03634 | H2O + Stachyose <-> Melitose + alpha-D-Galactose | cytosol | 3.2.1.22 | hyj:FHG12_15580 or bvu:BVU_0736 or ttf:THTE_2109 | -
Manninotriose Galactohydrolase | H2O + Manninotriose <-> Galactose + Melibiose | cytosol | 3.2.1.22 | hyj:FHG12_15580 or bvu:BVU_0736 or ttf:THTE_2109 | -
ATP:D-galactose 1-phosphotransferase | ATP + Galactose <-> D-Galactose 1-phosphate + ADP + H+ | cytosol | 2.7.1.6 | pdi:BDI_1666 | -
Galactosylglycerol Galactohydrolase | Galactosylglycerol + H2O <-> Glycerol + Galactose | cytosol | 3.2.1.22 | hyj:FHG12_15580 or bvu:BVU_0736 or ttf:THTE_2109 | -
Melibiitol Galactohydrolase | Melibiitol + H2O <-> Sorbitol + Galactose | cytosol | 3.2.1.22 | hyj:FHG12_15580 or bvu:BVU_0736 or ttf:THTE_2109 | -
Epimelibiose Galactohydrolase | Epimelibiose + H2O <-> D-Mannose + Galactose | cytosol | 3.2.1.22 | hyj:FHG12_15580 or bvu:BVU_0736 or ttf:THTE_2109 | -
3-O-Alpha-D-Galactosyl-1D-Myo-Inositol Galactohydrolase | Galactinol + H2O <-> Galactose + L-Inositol | cytosol | 3.2.1.22 | hyj:FHG12_15580 or bvu:BVU_0736 or ttf:THTE_2109 | -
4-epimerase | UDP-glucose <-> UDP-galactose | cytosol | 5.1.3.2 | pdi:BDI_0510 or thin:CRN91_03465 or tfo:BFO_2645 | -
CTP:D-Tagatose 6-phosphate 1-phosphotransferase | D-Tagatose 6-phosphate + CTP <-> D-Tagatose 1,6-biphosphate + H+ + CDP | cytosol | 2.7.1.11 | pdi:BDI_3741 | -
ITP:D-Tagatose 6-phosphate 1-phosphotransferase | ITP + D-Tagatose 6-phosphate <-> IDP + H+ + D-Tagatose 1,6-biphosphate | cytosol | 2.7.1.11 | pdi:BDI_3741 | -
UTP:D-Tagatose 6-phosphate 1-phosphotransferase | UTP + D-Tagatose 6-phosphate <-> UDP + H+ + D-Tagatose 1,6-biphosphate | cytosol | 2.7.1.11 | pdi:BDI_3741 | -
ATP:D-tagatose-6-phosphate 1-phosphotransferase | ATP + D-Tagatose 6-phosphate <-> ADP + H+ + D-Tagatose 1,6-biphosphate | cytosol | 2.7.1.11, 2.7.1.144, 2.7.1.56 | pdi:BDI_3741 or parc:CI960_20400 | -
D-Galactonate hydro-lyase | D-Galactonate -> 2-Dehydro-3-deoxy-D-galactonate + H2O | cytosol | 4.2.1.6 | psty:BFS30_01170 | -

Genes: alus:STSP2_01427, tsc:TSC_c19250, pbp:STSP1_00922, pbu:L21SP3_02172, lrs:PX52LOC_03356, bfb:VU15_15075, bvu:BVU_0393, pgs:CPT03_12245, mro:MROS_0565, marf:CJ739_723, bfb:VU15_03025, alus:STSP2_02465, parc:CI960_14985, efl:EF62_2866, sphe:GFH32_12385, alus:STSP2_02529, boa:Bovatus_00172, bxy:BXY_19760, pdi:BDI_0230, bfg:BF638R_0029, psty:BFS30_01175, pdi:BDI_3103, bcac:CGC64_04240, bfb:VU15_05805, hor:Hore_19090, alo:CRK57371, cmr:Cycma_1863, parc:CI960_12325, stea:C0679_02545, arb:A9P82_00655, pmuc:ING2E5A_0905, bis:DXK01_004960, pdi:BDI_0510, thin:CRN91_03465, tfo:BFO_2645, pdi:BDI_3741, parc:CI960_20400, pdi:BDI_1666, hyj:FHG12_15580, bvu:BVU_0736, ttf:THTE_2109, psty:BFS30_01170